One subsystem of EMBL GEMs Clostridium formicaceticum ATCC 27076, a genome-scale metabolic model of Clostridium formicaceticum ATCC 27076: 9 reactions and 4 genes.
The model file names no subsystems; reactions are grouped by the subsystem or pathway that their identifiers have in BiGG, VMH, KEGG or MetaCyc, so a group may be only a fragment of its pathway.

1. N-Acetylneuraminate pyruvate-lyase, EC 2.5.1.56
   N-Acetyl-D-mannosamine + H2O + Phosphoenolpyruvate => N-Acetylneuraminate + Phosphate  (cytosol)
   Genes: WP_070965791.1

2. Murein D,D-carboxypeptidase (murein5p3p) (periplasm), EC 3.4.16.4
   H2O + Two linked disacharide pentapeptide and tripeptide murein units (uncrosslinked, middle of chain) => D-Alanine + Two linked disacharide tetrapeptide and tripeptide murein units (uncrosslinked, middle of chain)  (periplasm)
   Genes: WP_070969249.1

3. Murein polymerizing transglycosylase
   2 Undecaprenyl-diphospho-N-acetylmuramoyl-(N-acetylglucosamine)-L-ala-D-glu-meso-2,6-diaminopimeloyl-D-ala-D-ala [cytosol] => 2 H+ [cytosol] + 2 Undecaprenyl diphosphate [cytosol] + Two linked disacharide pentapeptide murein units (uncrosslinked, middle of chain) [periplasm]
   Genes: WP_070970904.1

4. Murein crosslinking transpeptidase 1A:(A2pm->D-ala) (periplasm)
   Two linked disacharide pentapeptide murein units (uncrosslinked, middle of chain) => D-Alanine + Two disacharide linked murein units, pentapeptide crosslinked tetrapeptide (A2pm->D-ala) (middle of chain)  (periplasm)
   Genes: WP_070969703.1

5. Murein D,D-carboxypeptidase (murein5px4p) (periplasm), EC 3.4.16.4
   H2O + Two disacharide linked murein units, pentapeptide crosslinked tetrapeptide (A2pm->D-ala) (middle of chain) => D-Alanine + Two disacharide linked murein units, tetrapeptide corsslinked tetrapeptide (A2pm->D-ala) (middle of chain)  (periplasm)
   Genes: WP_070969249.1

6. Murein crosslinking transpeptidase 1B:(A2pm->A2pm) (periplasm)
   Two linked disacharide pentapeptide murein units (uncrosslinked, middle of chain) => D-Alanyl-D-alanine + Two disacharide linked murein units, pentapeptide corsslinked tripeptide (A2pm->A2pm) (middle of chain)  (periplasm)
   Genes: WP_070969703.1

7. Murein L,D-carboxypeptidase (murein5px3p) (periplasm), EC 3.4.17.13
   H2O + Two disacharide linked murein units, pentapeptide corsslinked tripeptide (A2pm->A2pm) (middle of chain) => D-Alanyl-D-alanine + Two disacharide linked murein units, tripeptide crosslinked tripeptide (A2pm->A2pm) (middle of chain)  (periplasm)

8. Murein D,D-carboxypeptidase (murein5p5p) (periplasm), EC 3.4.16.4
   H2O + Two linked disacharide pentapeptide murein units (uncrosslinked, middle of chain) => D-Alanine + Two linked disacharide pentapeptide and tetrapeptide murein units (uncrosslinked, middle of chain)  (periplasm)
   Genes: WP_070969249.1

9. Murein D,D-carboxypeptidase (murein5p4p) (periplasm), EC 3.4.16.4
   H2O + Two linked disacharide pentapeptide and tetrapeptide murein units (uncrosslinked, middle of chain) => D-Alanine + Two linked disacharide tetrapeptide murein units (uncrosslinked, middle of chain)  (periplasm)
   Genes: WP_070969249.1

Subsystem: Murein Biosynthesis